AGORA2 Staphylococcus aureus M1286: Propanoate metabolism
Organism: Staphylococcus aureus M1286
5 reactions and 7 genes.

1. Acetoacetyl Coenzyme A:Acetate Coa-Transferase, EC 6.2.1.16
   Acetoacetate + ATP + CoA => Acetoacetyl-CoA + AMP + Diphosphate  (cytosol)
   Genes: unknown gene and (WWK_RS10380 or WWK_RS04920 or WWK_RS04650)

2. 2-Oxobutanoate formate lyase, EC 2.3.1.54
   2-Oxobutanoate + CoA => Formate + Propanoyl-CoA  (cytosol)
   Genes: WWK_RS04880

3. Phosphate acetyltransferase, EC 2.3.1.8
   phosphate + Propanoyl-CoA => CoA + Propanoyl phosphate  (cytosol)
   Genes: WWK_RS10445

4. Propionate kinase, EC 2.7.2.1
   ADP + Propanoyl phosphate <=> ATP + Propionate  (cytosol)
   Genes: WWK_RS15810

5. Acetate Coenzyme A Ligase (ADP-Forming), EC 6.2.1.13
   ATP + CoA + Propionate => ADP + phosphate + Propanoyl-CoA  (cytosol)
   Genes: WWK_RS15920 and unknown gene

Genes: WWK_RS10380, WWK_RS04920, WWK_RS04650, WWK_RS15920, WWK_RS04880, WWK_RS15810, WWK_RS10445